Vitamin B12 metabolism in Enterococcus faecalis B4672
Subsystem of AGORA2 Enterococcus faecalis B4672, a genome-scale metabolic model of Enterococcus faecalis B4672, version 2.01. It holds 11 reactions and 1 gene.

1. Cobinamide adenyltransferase, EC 2.5.1.17
   ATP + Cobinamide + proton <-> Adenosyl cobinamide + triphosphate(5-)  (cytosol)
   MetaNetX MNXR81868

2. Adenosyl cobinamide kinase, EC 2.7.1.156
   Adenosyl cobinamide + ATP -> Adenosyl cobinamide phosphate + ADP + proton  (cytosol)
   MetaNetX MNXR81559

3. Adenosyl cobinamide phosphate guanyltransferase, EC 2.7.1.156
   Adenosyl cobinamide phosphate + GTP + proton -> Adenosine-GDP-cobinamide + Diphosphate  (cytosol)
   MetaNetX MNXR356

4. Adenosylcobalamin 5-phosphate synthase, EC 3.1.3.73
   Adenosine-GDP-cobinamide + N1-(alpha-D-ribosyl)-5,6-dimethylbenzimidazole -> Adenosylcobalamin + GMP + proton  (cytosol)
   MetaNetX MNXR81563

5. Oxygen Independent coproporphyrinogen-III oxidase, EC 1.3.99.22
   2 S-Adenosyl-L-methionine + Coproporphyrinogen III -> 2 Carbon dioxide + 2 5-Deoxyadenosine + 2 L-methionine + Protoporphyrinogen IX  (cytosol)
   MetaNetX MNXR1273

6. protoporphyrinogen oxidase (anaerobic), EC 1.3.3.4
   3 Fumarate + Protoporphyrinogen IX -> Protoporphyrin + 3 Succinate  (cytosol)
   MetaNetX MNXR69778

7. cob(I)yrinic acid a,c-diamide adenosyltransferase, EC 2.5.1.17
   ATP + Cob(I)yrinate a,c diamide + proton -> Adenosyl cobyrinate diamide + triphosphate(5-)  (cytosol)
   Genes: 1157409.3.1577_31.peg
   MetaNetX MNXR82082

8. alpha-ribazole 5-phosphate phosphatase, EC 3.1.3.-
   N1-(5-Phospho-alpha-D-ribosyl)-5,6-dimethylbenzimidazole + Water -> hydrogenphosphate + N1-(alpha-D-ribosyl)-5,6-dimethylbenzimidazole  (cytosol)
   MetaNetX MNXR4671

9. uroporphyrinogen methyltransferase, EC 2.1.1.107
   2 S-Adenosyl-L-methionine + Uroporphyrinogen III -> 2 S-Adenosyl-L-homocysteine + dihydrosirohydrochlorin + proton  (cytosol)
   MetaNetX MNXR5286

10. sirohydrochlorin dehydrogenase (NAD), EC 1.3.1.76, 2.1.1.107
   dihydrosirohydrochlorin + Nicotinamide adenine dinucleotide -> proton + Nicotinamide adenine dinucleotide - reduced + sirohydrochlorin  (cytosol)
   MetaNetX MNXR69898

11. sirohydrochlorin ferrochelatase, EC 2.1.1.107, 1.3.1.76, 4.99.1.4
   Fe2+ + sirohydrochlorin -> 3 proton + Siroheme  (cytosol)
   MetaNetX MNXR69900